Transport reactions in Homo sapiens (part 20 of 20)
Subsystem of blankName (QuantitativeBiology/ai-hackathon-humangem), a genome-scale metabolic model of Homo sapiens. It holds 4157 reactions and 563 genes.

4043. Transport of 11, 12-EET, FATP (MAR10146)
   11,12-EET [cytosol] + ATP [cytosol] + H2O [cytosol] → ADP [cytosol] + H+ [cytosol] + Pi [cytosol] + 11,12-EET [extracellular]
   Evidence: PMID 23104810

4044. Transport of 11, 12-EET, Diffusion (MAR11574)
   11,12-EET [extracellular] → 11,12-EET [cytosol]
   Evidence: PMID 17494091, 17164132, 8593700

4045. Transport of 14, 15-EET, Active Transport (MAR10147)
   14,15-EET [cytosol] + ATP [cytosol] + H2O [cytosol] → ADP [cytosol] + H+ [cytosol] + Pi [cytosol] + 14,15-EET [extracellular]
   Evidence: PMID 9831619, 5555776, 23104810

4046. Transport of 14, 15-EET, Diffusion (MAR11575)
   14,15-EET [extracellular] → 14,15-EET [cytosol]
   Evidence: PMID 17494091, 17164132, 8593700

4047. Transport of 12S-HHT, FATP (MAR10154)
   12(S)-HHT [cytosol] + ATP [cytosol] + H2O [cytosol] → ADP [cytosol] + H+ [cytosol] + Pi [cytosol] + 12(S)-HHT [extracellular]
   Evidence: PMID 24653705, 9831619, 5555776, 23104810

4048. Transport of 12S-HHT by Diffusion (MAR11576)
   12(S)-HHT [extracellular] → 12(S)-HHT [cytosol]
   Evidence: PMID 17494091, 17164132, 8593700

4049. Transport of 15-Hydroxy- (8Z, 11Z, 13E)-Eicosatrienoate, Active Transport (MAR10165)
   15(S)-HETrE [cytosol] + ATP [cytosol] + H2O [cytosol] → ADP [cytosol] + H+ [cytosol] + Pi [cytosol] + 15(S)-HETrE [extracellular]
   Evidence: PMID 24653705, 9831619, 5555776, 23104810

4050. Transport of 15-Hydroxy- (8Z, 11Z, 13E)-Eicosatrienoate, Active (MAR11578)
   ATP [cytosol] + H2O [cytosol] + 15(S)-HETrE [extracellular] → 15(S)-HETrE [cytosol] + ADP [cytosol] + H+ [cytosol] + Pi [cytosol]
   Genes: SLC27A5 or SLC27A6 or SLC27A1 or SLC27A2 or SLC27A3 or SLC27A4
   Evidence: PMID 16868315, 17901542, 16357361, 17495600

4051. Transport of 15(S)-HEPE, Active Transport (MAR10171)
   15(S)-HEPE [cytosol] + ATP [cytosol] + H2O [cytosol] → ADP [cytosol] + H+ [cytosol] + Pi [cytosol] + 15(S)-HEPE [extracellular]
   Evidence: PMID 24653705, 9831619, 5555776, 23104810

4052. Transport of 15(S)-HEPE, Diffusion (MAR11579)
   15(S)-HEPE [extracellular] → 15(S)-HEPE [cytosol]
   Evidence: PMID 17494091, 17164132, 8593700

4053. Transport of 14, 15-DIHETE, Active Transport (MAR10173)
   14,15-DiHETE [cytosol] + ATP [cytosol] + H2O [cytosol] → ADP [cytosol] + H+ [cytosol] + Pi [cytosol] + 14,15-DiHETE [extracellular]
   Evidence: PMID 24653705, 9831619, 5555776, 23104810

4054. Transport of 14, 15-DIHETE, Diffusion (MAR11580)
   14,15-DiHETE [extracellular] → 14,15-DiHETE [cytosol]
   Evidence: PMID 17494091, 17164132, 8593700

4055. Transport of Thromboxane B2 (MAR10407)
   ATP [cytosol] + H2O [cytosol] + thromboxane B2 [cytosol] → ADP [cytosol] + H+ [cytosol] + Pi [cytosol] + thromboxane B2 [extracellular]
   Evidence: PMID 15070098

4056. Transport of L-Normetanephrine (MAR10479)
   normetanephrine [extracellular] ⇌ normetanephrine [cytosol]
   Evidence: PMID 24870542

4057. L-Normetanephrine Seceretion via Secretory Vesicle (ATP Driven) (MAR11314)
   2 ATP [cytosol] + 2 H2O [cytosol] + 3 normetanephrine [cytosol] → 2 ADP [cytosol] + 2 H+ [cytosol] + 2 Pi [cytosol] + 3 normetanephrine [extracellular]
   Evidence: PMID 21749716

4058. N-Acetylneuraminate Proton Symport (MAR11308), EC 3.1.4.12
   H+ [extracellular] + N-acetylneuraminate [extracellular] → H+ [cytosol] + N-acetylneuraminate [cytosol]
   Evidence: PMID 21749716

4059. N-Acetylneuraminate Export (MAR11323)
   N-acetylneuraminate [cytosol] → N-acetylneuraminate [extracellular]
   Evidence: PMID 25901891

4060. Transport of 1-Docosahexenoylglycerophosphocholine (Delta 4, 7, 10, 13, 16, 19), Sn1-Lpc (22:6) (MAR11587), EC 3.6.3.44, 3.6.3.1
   ATP [cytosol] + H2O [cytosol] + 1-Docosahexenoylglycerophosphocholine (Delta 4, 7, 10, 13, 16, 19), Sn1-Lpc (22:6) [cytosol] → ADP [cytosol] + H+ [cytosol] + Pi [cytosol] + 1-Docosahexenoylglycerophosphocholine (Delta 4, 7, 10, 13, 16, 19), Sn1-Lpc (22:6) [extracellular]
   Genes: ABCB4 or ATP8B1 or ATP8B2 or ABCA1 or ATP10A
   Evidence: PMID 9070263, 11355874, 25947375

4061. Transport of 1-Docosahexenoylglycerophosphocholine (Delta 4, 7, 10, 13, 16, 19), Sn1-Lpc (22:6), Vescicular (MAR11674), EC 3.6.3.44, 3.6.3.1
   1-Docosahexenoylglycerophosphocholine (Delta 4, 7, 10, 13, 16, 19), Sn1-Lpc (22:6) [extracellular] → 1-Docosahexenoylglycerophosphocholine (Delta 4, 7, 10, 13, 16, 19), Sn1-Lpc (22:6) [cytosol]
   Evidence: PMID 10856719

4062. Transport of 2-Linoleoylglycerophosphocholine (MAR11588), EC 3.6.3.44, 3.6.3.1
   ATP [cytosol] + H2O [cytosol] + 2-Linoleoylglycerophosphocholine [cytosol] → ADP [cytosol] + H+ [cytosol] + Pi [cytosol] + 2-Linoleoylglycerophosphocholine [extracellular]
   Genes: ABCB4 or ATP8B1 or ATP8B2 or ABCA1 or ATP10A
   Evidence: PMID 9070263, 11355874, 25947375

4063. Transport of 2-Linoleoylglycerophosphocholine, Vescicular (MAR11653)
   2-Linoleoylglycerophosphocholine [extracellular] → 2-Linoleoylglycerophosphocholine [cytosol]
   Evidence: PMID 10856719

4064. Transport of 2-Oleoylglycerophosphocholine (MAR11589), EC 3.6.3.44, 3.6.3.1
   ATP [cytosol] + H2O [cytosol] + 2-Oleoylglycerophosphocholine [cytosol] → ADP [cytosol] + H+ [cytosol] + Pi [cytosol] + 2-Oleoylglycerophosphocholine [extracellular]
   Genes: ABCB4 or ATP8B1 or ATP8B2 or ABCA1 or ATP10A
   Evidence: PMID 9070263, 11355874, 25947375

4065. Transport of 2-Oleoylglycerophosphocholine, Vescicular (MAR11654)
   2-Oleoylglycerophosphocholine [extracellular] → 2-Oleoylglycerophosphocholine [cytosol]
   Evidence: PMID 10856719

4066. Transport of 2-Stearoylglycerophosphocholine (MAR11590), EC 3.6.3.44, 3.6.3.1
   ATP [cytosol] + H2O [cytosol] + 2-Stearoylglycerophosphocholine [cytosol] → ADP [cytosol] + H+ [cytosol] + Pi [cytosol] + 2-Stearoylglycerophosphocholine [extracellular]
   Genes: ABCB4 or ATP8B1 or ATP8B2 or ABCA1 or ATP10A
   Evidence: PMID 9070263, 11355874, 25947375

4067. Transport of 2-Stearoylglycerophosphocholine, Vescicular (MAR11655)
   2-Stearoylglycerophosphocholine [extracellular] → 2-Stearoylglycerophosphocholine [cytosol]
   Evidence: PMID 10856719

4068. Transport of 1-Arachidonoyl-Glycero-3-Phosphocholine (MAR11591), EC 3.6.3.44, 3.6.3.1
   ATP [cytosol] + H2O [cytosol] + 1-Arachidonoyl-Glycero-3-Phosphocholine [cytosol] → ADP [cytosol] + H+ [cytosol] + Pi [cytosol] + 1-Arachidonoyl-Glycero-3-Phosphocholine [extracellular]
   Genes: ABCB4 or ATP8B1 or ATP8B2 or ABCA1 or ATP10A
   Evidence: PMID 9070263, 11355874, 25947375

4069. Transport of 1-Arachidonoyl-Glycero-3-Phosphocholine, Vescicular (MAR11656)
   1-Arachidonoyl-Glycero-3-Phosphocholine [extracellular] → 1-Arachidonoyl-Glycero-3-Phosphocholine [cytosol]
   Evidence: PMID 10856719

4070. Transport of 1-Docosahexaenoylglycerophosphocholine (MAR11592), EC 3.6.3.44, 3.6.3.1
   ATP [cytosol] + H2O [cytosol] + 1-Docosahexaenoylglycerophosphocholine [cytosol] → ADP [cytosol] + H+ [cytosol] + Pi [cytosol] + 1-Docosahexaenoylglycerophosphocholine [extracellular]
   Genes: ABCB4 or ATP8B1 or ATP8B2 or ABCA1 or ATP10A
   Evidence: PMID 9070263, 11355874, 25947375

4071. Transport of 1-Docosahexaenoylglycerophosphocholine, Vescicular (MAR11657)
   1-Docosahexaenoylglycerophosphocholine [extracellular] → 1-Docosahexaenoylglycerophosphocholine [cytosol]
   Evidence: PMID 10856719

4072. Transport of 1-Eicosadienoylglycerophosphocholine (Delta 11, 14) (MAR11593), EC 3.6.3.44, 3.6.3.1
   ATP [cytosol] + H2O [cytosol] + 1-Eicosadienoylglycerophosphocholine (Delta 11,14) [cytosol] → ADP [cytosol] + H+ [cytosol] + Pi [cytosol] + 1-Eicosadienoylglycerophosphocholine (Delta 11,14) [extracellular]
   Genes: ABCB4 or ATP8B1 or ATP8B2 or ABCA1 or ATP10A
   Evidence: PMID 9070263, 11355874, 25947375

4073. Transport of 1-Eicosadienoylglycerophosphocholine (Delta 11, 14), Vescicular (MAR11658)
   1-Eicosadienoylglycerophosphocholine (Delta 11,14) [extracellular] → 1-Eicosadienoylglycerophosphocholine (Delta 11,14) [cytosol]
   Evidence: PMID 10856719

4074. Transport of 1-Eicosatrienoylglycerophosphocholine (Delta 11, 14, 17) (MAR11594), EC 3.6.3.44, 3.6.3.1
   ATP [cytosol] + H2O [cytosol] + 1-Eicosatrienoylglycerophosphocholine (Delta 11, 14, 17) [cytosol] → ADP [cytosol] + H+ [cytosol] + Pi [cytosol] + 1-Eicosatrienoylglycerophosphocholine (Delta 11, 14, 17) [extracellular]
   Genes: ABCB4 or ATP8B1 or ATP8B2 or ABCA1 or ATP10A
   Evidence: PMID 9070263, 11355874, 25947375

4075. Transport of 1-Eicosatrienoylglycerophosphocholine (Delta 11, 14, 17), Vescicular (MAR11659)
   1-Eicosatrienoylglycerophosphocholine (Delta 11, 14, 17) [extracellular] → 1-Eicosatrienoylglycerophosphocholine (Delta 11, 14, 17) [cytosol]
   Evidence: PMID 10856719

4076. Transport of 1-Heptadecanoylglycerophosphocholine (MAR11595), EC 3.6.3.44, 3.6.3.1
   ATP [cytosol] + H2O [cytosol] + 1-Heptadecanoylglycerophosphocholine [cytosol] → ADP [cytosol] + H+ [cytosol] + Pi [cytosol] + 1-Heptadecanoylglycerophosphocholine [extracellular]
   Genes: ABCB4 or ATP8B1 or ATP8B2 or ABCA1 or ATP10A
   Evidence: PMID 9070263, 11355874, 25947375

4077. Transport of 1-Heptadecanoylglycerophosphocholine, Vescicular (MAR11660)
   1-Heptadecanoylglycerophosphocholine [extracellular] → 1-Heptadecanoylglycerophosphocholine [cytosol]
   Evidence: PMID 10856719

4078. Transport of 1-Linoleoylglycerophosphocholine (Delta 9, 12) (MAR11596), EC 3.6.3.44, 3.6.3.1
   ATP [cytosol] + H2O [cytosol] + 1-Linoleoylglycerophosphocholine (Delta 9,12) [cytosol] → ADP [cytosol] + H+ [cytosol] + Pi [cytosol] + 1-Linoleoylglycerophosphocholine (Delta 9,12) [extracellular]
   Genes: ABCB4 or ATP8B1 or ATP8B2 or ABCA1 or ATP10A
   Evidence: PMID 9070263, 11355874, 25947375

4079. Transport of 1-Linoleoylglycerophosphocholine (Delta 9, 12), Vescicular (MAR11661), EC 3.6.3.44, 3.6.3.1
   1-Linoleoylglycerophosphocholine (Delta 9,12) [extracellular] → 1-Linoleoylglycerophosphocholine (Delta 9,12) [cytosol]
   Evidence: PMID 10856719

4080. Transport of 1-Myristoylglycerophosphocholine (MAR11597), EC 3.6.3.44, 3.6.3.1
   ATP [cytosol] + H2O [cytosol] + 1-Myristoylglycerophosphocholine [cytosol] → ADP [cytosol] + H+ [cytosol] + Pi [cytosol] + 1-Myristoylglycerophosphocholine [extracellular]
   Genes: ABCB4 or ATP8B1 or ATP8B2 or ABCA1 or ATP10A
   Evidence: PMID 9070263, 11355874, 25947375

4081. Transport of 1-Myristoylglycerophosphocholine, Vescicular (MAR11662)
   1-Myristoylglycerophosphocholine [extracellular] → 1-Myristoylglycerophosphocholine [cytosol]
   Evidence: PMID 10856719

4082. Transport of 1-Pentadecanoylglycerophosphocholine, Sn1-Lpc (15:0) (MAR11598), EC 3.6.3.44, 3.6.3.1
   ATP [cytosol] + H2O [cytosol] + 1-Pentadecanoylglycerophosphocholine, Sn1-Lpc (15:0) [cytosol] → ADP [cytosol] + H+ [cytosol] + Pi [cytosol] + 1-Pentadecanoylglycerophosphocholine, Sn1-Lpc (15:0) [extracellular]
   Genes: ABCB4 or ATP8B1 or ATP8B2 or ABCA1 or ATP10A
   Evidence: PMID 9070263, 11355874, 25947375

4083. Transport of 1-Pentadecanoylglycerophosphocholine, Sn1-Lpc (15:0), Vescicular (MAR11663)
   1-Pentadecanoylglycerophosphocholine, Sn1-Lpc (15:0) [extracellular] → 1-Pentadecanoylglycerophosphocholine, Sn1-Lpc (15:0) [cytosol]
   Evidence: PMID 10856719

4084. Transport of 1-Octadeca-Trienoylglycerophosphocholine, Sn1-Lpc (18:3, Delta 9, 12, 15) (MAR11599), EC 3.6.3.44, 3.6.3.1
   ATP [cytosol] + H2O [cytosol] + 1-Octadeca-Trienoylglycerophosphocholine, Sn1-Lpc (18:3, Delta 9, 12, 15) [cytosol] → ADP [cytosol] + H+ [cytosol] + Pi [cytosol] + 1-Octadeca-Trienoylglycerophosphocholine, Sn1-Lpc (18:3, Delta 9, 12, 15) [extracellular]
   Genes: ABCB4 or ATP8B1 or ATP8B2 or ABCA1 or ATP10A
   Evidence: PMID 9070263, 11355874, 25947375

4085. Transport of 1-Octadeca-Trienoylglycerophosphocholine, Sn1-Lpc (18:3, Delta 9, 12, 15), Vescicular (MAR11664)
   1-Octadeca-Trienoylglycerophosphocholine, Sn1-Lpc (18:3, Delta 9, 12, 15) [extracellular] → 1-Octadeca-Trienoylglycerophosphocholine, Sn1-Lpc (18:3, Delta 9, 12, 15) [cytosol]
   Evidence: PMID 10856719

4086. Transport of 1-Octadeca-Trienoylglycerophosphocholine, Sn1-Lpc (18:3, Delta 6, 9, 12) (MAR11600), EC 3.6.3.44, 3.6.3.1
   ATP [cytosol] + H2O [cytosol] + 1-Octadeca-Trienoylglycerophosphocholine, Sn1-Lpc (18:3, Delta 6, 9, 12) [cytosol] → ADP [cytosol] + H+ [cytosol] + Pi [cytosol] + 1-Octadeca-Trienoylglycerophosphocholine, Sn1-Lpc (18:3, Delta 6, 9, 12) [extracellular]
   Genes: ABCB4 or ATP8B1 or ATP8B2 or ABCA1 or ATP10A
   Evidence: PMID 9070263, 11355874, 25947375

4087. Transport of 1-Octadeca-Trienoylglycerophosphocholine, Sn1-Lpc (18:3, Delta 6, 9, 12), Vescicular (MAR11665)
   1-Octadeca-Trienoylglycerophosphocholine, Sn1-Lpc (18:3, Delta 6, 9, 12) [extracellular] → 1-Octadeca-Trienoylglycerophosphocholine, Sn1-Lpc (18:3, Delta 6, 9, 12) [cytosol]
   Evidence: PMID 10856719

4088. Transport of 1-NoNADecanoylglycerophosphocholine, Sn1-Lpc (19:0) (MAR11601), EC 3.6.3.44, 3.6.3.1
   ATP [cytosol] + H2O [cytosol] + 1-Nonadecanoylglycerophosphocholine, Sn1-Lpc (19:0) [cytosol] → ADP [cytosol] + H+ [cytosol] + Pi [cytosol] + 1-Nonadecanoylglycerophosphocholine, Sn1-Lpc (19:0) [extracellular]
   Genes: ABCB4 or ATP8B1 or ATP8B2 or ABCA1 or ATP10A
   Evidence: PMID 9070263, 11355874, 25947375

4089. Transport of 1-NoNADecanoylglycerophosphocholine, Sn1-Lpc (19:0), Vescicular (MAR11666), EC 3.6.3.44, 3.6.3.1
   1-Nonadecanoylglycerophosphocholine, Sn1-Lpc (19:0) [extracellular] → 1-Nonadecanoylglycerophosphocholine, Sn1-Lpc (19:0) [cytosol]
   Evidence: PMID 10856719

4090. Transport of 1-Eicosenoylglycerophosphocholine (Delta 11) , Sn1-Lpc (20:1) (MAR11602), EC 3.6.3.44, 3.6.3.1
   ATP [cytosol] + H2O [cytosol] + 1-Eicosenoylglycerophosphocholine (Delta 11) ,Sn1-Lpc (20:1) [cytosol] → ADP [cytosol] + H+ [cytosol] + Pi [cytosol] + 1-Eicosenoylglycerophosphocholine (Delta 11) ,Sn1-Lpc (20:1) [extracellular]
   Genes: ABCB4 or ATP8B1 or ATP8B2 or ABCA1 or ATP10A
   Evidence: PMID 9070263, 11355874, 25947375

4091. Transport of 1-Eicosenoylglycerophosphocholine (Delta 11) , Sn1-Lpc (20:1), Vescicular (MAR11667), EC 3.6.3.44, 3.6.3.1
   1-Eicosenoylglycerophosphocholine (Delta 11) ,Sn1-Lpc (20:1) [extracellular] → 1-Eicosenoylglycerophosphocholine (Delta 11) ,Sn1-Lpc (20:1) [cytosol]
   Evidence: PMID 10856719

4092. Transport of 1-Dihomo-Linolenoylglycerophosphocholine (20:3, Delta 8, 11, 14), Lysopc A C20:3 (MAR11603), EC 3.6.3.44, 3.6.3.1
   ATP [cytosol] + H2O [cytosol] + 1-Dihomo-Linolenoylglycerophosphocholine (20:3, Delta 8, 11, 14), Lysopc A C20:3 [cytosol] → ADP [cytosol] + H+ [cytosol] + Pi [cytosol] + 1-Dihomo-Linolenoylglycerophosphocholine (20:3, Delta 8, 11, 14), Lysopc A C20:3 [extracellular]
   Genes: ABCB4 or ATP8B1 or ATP8B2 or ABCA1 or ATP10A
   Evidence: PMID 9070263, 11355874, 25947375

4093. Transport of 1-Dihomo-Linolenoylglycerophosphocholine (20:3, Delta 8, 11, 14), Lysopc A C20:3, Vescicular (MAR11668), EC 3.6.3.44, 3.6.3.1
   1-Dihomo-Linolenoylglycerophosphocholine (20:3, Delta 8, 11, 14), Lysopc A C20:3 [extracellular] → 1-Dihomo-Linolenoylglycerophosphocholine (20:3, Delta 8, 11, 14), Lysopc A C20:3 [cytosol]
   Evidence: PMID 10856719

4094. Transport of 1-Eicosatetraenoylglycerophosphocholine (Delta 8, 11, 14, 17), Sn1-Lpc (20:4) (MAR11604), EC 3.6.3.44, 3.6.3.1
   ATP [cytosol] + H2O [cytosol] + 1-Eicosatetraenoylglycerophosphocholine (Delta 8, 11, 14, 17), Sn1-Lpc (20:4) [cytosol] → ADP [cytosol] + H+ [cytosol] + Pi [cytosol] + 1-Eicosatetraenoylglycerophosphocholine (Delta 8, 11, 14, 17), Sn1-Lpc (20:4) [extracellular]
   Genes: ABCB4 or ATP8B1 or ATP8B2 or ABCA1 or ATP10A
   Evidence: PMID 9070263, 11355874, 25947375

4095. Transport of 1-Eicosatetraenoylglycerophosphocholine (Delta 8, 11, 14, 17), Sn1-Lpc (20:4), Vescicular (MAR11669), EC 3.6.3.44, 3.6.3.1
   1-Eicosatetraenoylglycerophosphocholine (Delta 8, 11, 14, 17), Sn1-Lpc (20:4) [extracellular] → 1-Eicosatetraenoylglycerophosphocholine (Delta 8, 11, 14, 17), Sn1-Lpc (20:4) [cytosol]
   Evidence: PMID 10856719

4096. Transport of 1-Eicosapentenoylglycerophosphocholine (Delta 5, 8, 11, 14, 17), Sn1-Lpc (20:5) (MAR11605), EC 3.6.3.44, 3.6.3.1
   ATP [cytosol] + H2O [cytosol] + 1-Eicosapentenoylglycerophosphocholine (Delta 5, 8, 11, 14, 17), Sn1-Lpc (20:5) [cytosol] → ADP [cytosol] + H+ [cytosol] + Pi [cytosol] + 1-Eicosapentenoylglycerophosphocholine (Delta 5, 8, 11, 14, 17), Sn1-Lpc (20:5) [extracellular]
   Genes: ABCB4 or ATP8B1 or ATP8B2 or ABCA1 or ATP10A
   Evidence: PMID 9070263, 11355874, 25947375

4097. Transport of 1-Eicosapentenoylglycerophosphocholine (Delta 5, 8, 11, 14, 17), Sn1-Lpc (20:5), Vescicular (MAR11670), EC 3.6.3.44, 3.6.3.1
   1-Eicosapentenoylglycerophosphocholine (Delta 5, 8, 11, 14, 17), Sn1-Lpc (20:5) [extracellular] → 1-Eicosapentenoylglycerophosphocholine (Delta 5, 8, 11, 14, 17), Sn1-Lpc (20:5) [cytosol]
   Evidence: PMID 10856719

4098. Transport of 1-Docosatetraenoylglycerophosphocholine (Delta 7, 10, 13, 16), Sn1-Lpc (22:4) (MAR11606), EC 3.6.3.44, 3.6.3.1
   ATP [cytosol] + H2O [cytosol] + 1-Docosatetraenoylglycerophosphocholine (Delta 7, 10, 13, 16), Sn1-Lpc (22:4) [cytosol] → ADP [cytosol] + H+ [cytosol] + Pi [cytosol] + 1-Docosatetraenoylglycerophosphocholine (Delta 7, 10, 13, 16), Sn1-Lpc (22:4) [extracellular]
   Genes: ABCB4 or ATP8B1 or ATP8B2 or ABCA1 or ATP10A
   Evidence: PMID 9070263, 11355874, 25947375

4099. Transport of 1-Docosatetraenoylglycerophosphocholine (Delta 7, 10, 13, 16), Sn1-Lpc (22:4), Vescicular (MAR11671), EC 3.6.3.44, 3.6.3.1
   1-Docosatetraenoylglycerophosphocholine (Delta 7, 10, 13, 16), Sn1-Lpc (22:4) [extracellular] → 1-Docosatetraenoylglycerophosphocholine (Delta 7, 10, 13, 16), Sn1-Lpc (22:4) [cytosol]
   Evidence: PMID 10856719

4100. Transport of 1-Docosapentenoylglycerophosphocholine (Delta 7, 10, 13, 16, 19), Sn1-Lpc (22:5)-W3 (MAR11607), EC 3.6.3.44, 3.6.3.1
   ATP [cytosol] + H2O [cytosol] + 1-Docosapentenoylglycerophosphocholine (Delta 7, 10, 13, 16, 19), Sn1-Lpc (22:5)-W3 [cytosol] → ADP [cytosol] + H+ [cytosol] + Pi [cytosol] + 1-Docosapentenoylglycerophosphocholine (Delta 7, 10, 13, 16, 19), Sn1-Lpc (22:5)-W3 [extracellular]
   Genes: ABCB4 or ATP8B1 or ATP8B2 or ABCA1 or ATP10A
   Evidence: PMID 9070263, 11355874, 25947375

4101. Transport of 1-Docosapentenoylglycerophosphocholine (Delta 7, 10, 13, 16, 19), Sn1-Lpc (22:5)-W3, Vescicular (MAR11672), EC 3.6.3.44, 3.6.3.1
   1-Docosapentenoylglycerophosphocholine (Delta 7, 10, 13, 16, 19), Sn1-Lpc (22:5)-W3 [extracellular] → 1-Docosapentenoylglycerophosphocholine (Delta 7, 10, 13, 16, 19), Sn1-Lpc (22:5)-W3 [cytosol]
   Evidence: PMID 10856719

4102. Transport of 1-Docosapentenoylglycerophosphocholine (Delta 4, 7, 10, 13, 16), Sn1-Lpc (22:5)-W6 (MAR11608), EC 3.6.3.44, 3.6.3.1
   ATP [cytosol] + H2O [cytosol] + 1-Docosapentenoylglycerophosphocholine (Delta 4, 7, 10, 13, 16), Sn1-Lpc (22:5)-W6 [cytosol] → ADP [cytosol] + H+ [cytosol] + Pi [cytosol] + 1-Docosapentenoylglycerophosphocholine (Delta 4, 7, 10, 13, 16), Sn1-Lpc (22:5)-W6 [extracellular]
   Genes: ABCB4 or ATP8B1 or ATP8B2 or ABCA1 or ATP10A
   Evidence: PMID 9070263, 11355874, 25947375

4103. Transport of 1-Docosapentenoylglycerophosphocholine (Delta 4, 7, 10, 13, 16), Sn1-Lpc (22:5)-W6, Vescicular (MAR11673), EC 3.6.3.44, 3.6.3.1
   1-Docosapentenoylglycerophosphocholine (Delta 4, 7, 10, 13, 16), Sn1-Lpc (22:5)-W6 [extracellular] → 1-Docosapentenoylglycerophosphocholine (Delta 4, 7, 10, 13, 16), Sn1-Lpc (22:5)-W6 [cytosol]
   Evidence: PMID 10856719

4104. Transport of 1-Lignocericylglycerophosphocholine (24:0), Lysopc A C24 (MAR11609), EC 3.6.3.44, 3.6.3.1
   ATP [cytosol] + H2O [cytosol] + 1-Lignocericylglycerophosphocholine (24:0), Lysopc A C24 [cytosol] → ADP [cytosol] + H+ [cytosol] + Pi [cytosol] + 1-Lignocericylglycerophosphocholine (24:0), Lysopc A C24 [extracellular]
   Genes: ABCB4 or ATP8B1 or ATP8B2 or ABCA1 or ATP10A
   Evidence: PMID 9070263, 11355874, 25947375

4105. Transport of 1-Lignocericylglycerophosphocholine (24:0), Lysopc A C24, Vescicular (MAR11675), EC 3.6.3.44, 3.6.3.1
   1-Lignocericylglycerophosphocholine (24:0), Lysopc A C24 [extracellular] → 1-Lignocericylglycerophosphocholine (24:0), Lysopc A C24 [cytosol]
   Evidence: PMID 10856719

4106. Transport of 1-Oleoylglycerophosphocholine (Delta 9) (MAR11610), EC 3.6.3.44, 3.6.3.1
   ATP [cytosol] + H2O [cytosol] + 1-Oleoylglycerophosphocholine (Delta 9) [cytosol] → ADP [cytosol] + H+ [cytosol] + Pi [cytosol] + 1-Oleoylglycerophosphocholine (Delta 9) [extracellular]
   Genes: ABCB4 or ATP8B1 or ATP8B2 or ABCA1 or ATP10A
   Evidence: PMID 9070263, 11355874, 25947375

4107. Transport of 1-Oleoylglycerophosphocholine (Delta 9), Vescicular (MAR11676), EC 3.6.3.44, 3.6.3.1
   1-Oleoylglycerophosphocholine (Delta 9) [extracellular] → 1-Oleoylglycerophosphocholine (Delta 9) [cytosol]
   Evidence: PMID 10856719

4108. Transport of 1-Palmitoleoylglycerophosphocholine (Delta 9) (MAR11611), EC 3.6.3.44, 3.6.3.1
   ATP [cytosol] + H2O [cytosol] + 1-Palmitoleoylglycerophosphocholine (Delta 9) [cytosol] → ADP [cytosol] + H+ [cytosol] + Pi [cytosol] + 1-Palmitoleoylglycerophosphocholine (Delta 9) [extracellular]
   Genes: ABCB4 or ATP8B1 or ATP8B2 or ABCA1 or ATP10A
   Evidence: PMID 9070263, 11355874, 25947375

4109. Transport of 1-Palmitoleoylglycerophosphocholine (Delta 9), Vescicular (MAR11678), EC 3.6.3.44, 3.6.3.1
   1-Palmitoleoylglycerophosphocholine (Delta 9) [extracellular] → 1-Palmitoleoylglycerophosphocholine (Delta 9) [cytosol]
   Evidence: PMID 10856719

4110. Transport of 1-Stearoylglycerophosphocholine (MAR11612), EC 3.6.3.44, 3.6.3.1
   ATP [cytosol] + H2O [cytosol] + 1-Stearoylglycerophosphocholine [cytosol] → ADP [cytosol] + H+ [cytosol] + Pi [cytosol] + 1-Stearoylglycerophosphocholine [extracellular]
   Genes: ABCB4 or ATP8B1 or ATP8B2 or ABCA1 or ATP10A
   Evidence: PMID 9070263, 11355874, 25947375

4111. Transport of 1-Stearoylglycerophosphocholine, Vescicular (MAR11679), EC 3.6.3.44, 3.6.3.1
   1-Stearoylglycerophosphocholine [extracellular] → 1-Stearoylglycerophosphocholine [cytosol]
   Evidence: PMID 10856719

4112. Transport of 1-Didecanoylglycerophosphoethanolamine (C12:0 Pe) (MAR11613), EC 3.6.3.1
   ATP [cytosol] + H2O [cytosol] + 1-Didecanoylglycerophosphoethanolamine (C12:0 Pe) [cytosol] → ADP [cytosol] + H+ [cytosol] + Pi [cytosol] + 1-Didecanoylglycerophosphoethanolamine (C12:0 Pe) [extracellular]
   Genes: ATP11A or ATP11C
   Evidence: PMID 25947375

4113. Transport of 1-Didecanoylglycerophosphoethanolamine (C12:0 Pe), Vescicular (MAR11680), EC 3.6.3.44, 3.6.3.1
   1-Didecanoylglycerophosphoethanolamine (C12:0 Pe) [extracellular] → 1-Didecanoylglycerophosphoethanolamine (C12:0 Pe) [cytosol]
   Evidence: PMID 10856719

4114. Transport of 1-Tridecanoylglycerophosphoethanolamine (C13:0 Pe) (MAR11614), EC 3.6.3.1
   ATP [cytosol] + H2O [cytosol] + 1-Tridecanoylglycerophosphoethanolamine (C13:0 Pe) [cytosol] → ADP [cytosol] + H+ [cytosol] + Pi [cytosol] + 1-Tridecanoylglycerophosphoethanolamine (C13:0 Pe) [extracellular]
   Genes: ATP11A or ATP11C
   Evidence: PMID 25947375

4115. Transport of 1-Tridecanoylglycerophosphoethanolamine (C13:0 Pe), Vescicular (MAR11681), EC 3.6.3.44, 3.6.3.1
   1-Tridecanoylglycerophosphoethanolamine (C13:0 Pe) [extracellular] → 1-Tridecanoylglycerophosphoethanolamine (C13:0 Pe) [cytosol]
   Evidence: PMID 10856719

4116. Transport of 1-Myristoylglycerophosphoethanolamine (C14:0 Pe) (MAR11615), EC 3.6.3.1
   ATP [cytosol] + H2O [cytosol] + 1-Myristoylglycerophosphoethanolamine (C14:0 Pe) [cytosol] → ADP [cytosol] + H+ [cytosol] + Pi [cytosol] + 1-Myristoylglycerophosphoethanolamine (C14:0 Pe) [extracellular]
   Genes: ATP11A or ATP11C
   Evidence: PMID 25947375

4117. Transport of 1-Myristoylglycerophosphoethanolamine (C14:0 Pe), Vescicular (MAR11682), EC 3.6.3.44, 3.6.3.1
   1-Myristoylglycerophosphoethanolamine (C14:0 Pe) [extracellular] → 1-Myristoylglycerophosphoethanolamine (C14:0 Pe) [cytosol]
   Evidence: PMID 10856719

4118. Transport of 1-Pentadecanoylglycerophosphoethanolamine (C15:0 Pe) (MAR11616), EC 3.6.3.1
   ATP [cytosol] + H2O [cytosol] + 1-Pentadecanoylglycerophosphoethanolamine (C15:0 Pe) [cytosol] → ADP [cytosol] + H+ [cytosol] + Pi [cytosol] + 1-Pentadecanoylglycerophosphoethanolamine (C15:0 Pe) [extracellular]
   Genes: ATP11A or ATP11C
   Evidence: PMID 25947375

4119. Transport of 1-Pentadecanoylglycerophosphoethanolamine (C15:0 Pe), Vescicular (MAR11683), EC 3.6.3.44, 3.6.3.1
   1-Pentadecanoylglycerophosphoethanolamine (C15:0 Pe) [extracellular] → 1-Pentadecanoylglycerophosphoethanolamine (C15:0 Pe) [cytosol]
   Evidence: PMID 10856719

4120. Transport of 1-Hexadecenoylglycerophosphoethanolamine (C16:1 Pe, Delta 9) (MAR11617), EC 3.6.3.1
   ATP [cytosol] + H2O [cytosol] + 1-Hexadecenoylglycerophosphoethanolamine (C16:1 Pe, Delta 9) [cytosol] → ADP [cytosol] + H+ [cytosol] + Pi [cytosol] + 1-Hexadecenoylglycerophosphoethanolamine (C16:1 Pe, Delta 9) [extracellular]
   Genes: ATP11A or ATP11C
   Evidence: PMID 25947375

4121. Transport of 1-Hexadecenoylglycerophosphoethanolamine (C16:1 Pe, Delta 9), Vescicular (MAR11684), EC 3.6.3.44, 3.6.3.1
   1-Hexadecenoylglycerophosphoethanolamine (C16:1 Pe, Delta 9) [extracellular] → 1-Hexadecenoylglycerophosphoethanolamine (C16:1 Pe, Delta 9) [cytosol]
   Evidence: PMID 10856719

4122. Transport of 1-Heptadecanoylglycerophosphoethanolamine (C17:0 Pe) (MAR11618), EC 3.6.3.1
   ATP [cytosol] + H2O [cytosol] + 1-Heptadecanoylglycerophosphoethanolamine (C17:0 Pe) [cytosol] → ADP [cytosol] + H+ [cytosol] + Pi [cytosol] + 1-Heptadecanoylglycerophosphoethanolamine (C17:0 Pe) [extracellular]
   Genes: ATP11A or ATP11C
   Evidence: PMID 25947375

4123. Transport of 1-Heptadecanoylglycerophosphoethanolamine (C17:0 Pe), Vescicular (MAR11685), EC 3.6.3.44, 3.6.3.1
   1-Heptadecanoylglycerophosphoethanolamine (C17:0 Pe) [extracellular] → 1-Heptadecanoylglycerophosphoethanolamine (C17:0 Pe) [cytosol]
   Evidence: PMID 10856719

4124. 1-Eicosatrienoylglycerophosphoethanolamine (Delta 11, 14, 17), Lpe (20:3) (MAR11619), EC 3.6.3.1
   ATP [cytosol] + H2O [cytosol] + 1-Eicosatrienoylglycerophosphoethanolamine (Delta 11, 14, 17), Lpe (20:3) [cytosol] → ADP [cytosol] + H+ [cytosol] + Pi [cytosol] + 1-Eicosatrienoylglycerophosphoethanolamine (Delta 11, 14, 17), Lpe (20:3) [extracellular]
   Genes: ATP11A or ATP11C
   Evidence: PMID 25947375

4125. 1-Eicosatrienoylglycerophosphoethanolamine (Delta 11, 14, 17), Lpe (20:3), Vescicular (MAR11686), EC 3.6.3.44, 3.6.3.1
   1-Eicosatrienoylglycerophosphoethanolamine (Delta 11, 14, 17), Lpe (20:3) [extracellular] → 1-Eicosatrienoylglycerophosphoethanolamine (Delta 11, 14, 17), Lpe (20:3) [cytosol]
   Evidence: PMID 10856719

4126. Transport of 1-Docosahexenoylglyceroethanolamine (Delta 4, 7, 10, 13, 16, 19), Lpe (22:6) (MAR11620), EC 3.6.3.1
   ATP [cytosol] + H2O [cytosol] + 1-Docosahexenoylglyceroethanolamine (Delta 4, 7, 10, 13, 16, 19), Lpe (22:6) [cytosol] → ADP [cytosol] + H+ [cytosol] + Pi [cytosol] + 1-Docosahexenoylglyceroethanolamine (Delta 4, 7, 10, 13, 16, 19), Lpe (22:6) [extracellular]
   Genes: ATP11A or ATP11C
   Evidence: PMID 25947375

4127. Transport of 1-Docosahexenoylglyceroethanolamine (Delta 4, 7, 10, 13, 16, 19), Lpe (22:6), Vescicular (MAR11687), EC 3.6.3.44, 3.6.3.1
   1-Docosahexenoylglyceroethanolamine (Delta 4, 7, 10, 13, 16, 19), Lpe (22:6) [extracellular] → 1-Docosahexenoylglyceroethanolamine (Delta 4, 7, 10, 13, 16, 19), Lpe (22:6) [cytosol]
   Evidence: PMID 10856719

4128. Transport of 2-Linoleoylglycerophosphoethanolamine (MAR11621), EC 3.6.3.1
   ATP [cytosol] + H2O [cytosol] + 2-Linoleoylglycerophosphoethanolamine [cytosol] → ADP [cytosol] + H+ [cytosol] + Pi [cytosol] + 2-Linoleoylglycerophosphoethanolamine [extracellular]
   Genes: ATP11A or ATP11C
   Evidence: PMID 25947375

4129. Transport of 2-Linoleoylglycerophosphoethanolamine, Vescicular (MAR11688), EC 3.6.3.44, 3.6.3.1
   2-Linoleoylglycerophosphoethanolamine [extracellular] → 2-Linoleoylglycerophosphoethanolamine [cytosol]
   Evidence: PMID 10856719

4130. Transport of 1-Arachidonoyl-Sn-Glycero-3-Phosphoethanolamine (MAR11622), EC 3.6.3.1
   ATP [cytosol] + H2O [cytosol] + 1-Arachidonoyl-Sn-Glycero-3-Phosphoethanolamine [cytosol] → ADP [cytosol] + H+ [cytosol] + Pi [cytosol] + 1-Arachidonoyl-Sn-Glycero-3-Phosphoethanolamine [extracellular]
   Genes: ATP11A or ATP11C
   Evidence: PMID 25947375

4131. Transport of 1-Arachidonoyl-Sn-Glycero-3-Phosphoethanolamine, Vescicular (MAR11689), EC 3.6.3.44, 3.6.3.1
   1-Arachidonoyl-Sn-Glycero-3-Phosphoethanolamine [extracellular] → 1-Arachidonoyl-Sn-Glycero-3-Phosphoethanolamine [cytosol]
   Evidence: PMID 10856719

4132. Transport of 1-Dihomo-Linolenoylglycerophosphoethanolamine (20:3, Delta 8, 11, 14) (MAR11623), EC 3.6.3.1
   ATP [cytosol] + H2O [cytosol] + 1-Dihomo-Linolenoylglycerophosphoethanolamine (20:3, Delta 8, 11, 14) [cytosol] → ADP [cytosol] + H+ [cytosol] + Pi [cytosol] + 1-Dihomo-Linolenoylglycerophosphoethanolamine (20:3, Delta 8, 11, 14) [extracellular]
   Genes: ATP11A or ATP11C
   Evidence: PMID 25947375

4133. Transport of 1-Dihomo-Linolenoylglycerophosphoethanolamine (20:3, Delta 8, 11, 14), Vescicular (MAR11690), EC 3.6.3.44, 3.6.3.1
   1-Dihomo-Linolenoylglycerophosphoethanolamine (20:3, Delta 8, 11, 14) [extracellular] → 1-Dihomo-Linolenoylglycerophosphoethanolamine (20:3, Delta 8, 11, 14) [cytosol]
   Evidence: PMID 10856719

4134. Transport of 1-Linoleoylglycerophosphoethanolamine (Delta 9, 12) (MAR11624), EC 3.6.3.1
   ATP [cytosol] + H2O [cytosol] + 1-Linoleoylglycerophosphoethanolamine (Delta 9,12) [cytosol] → ADP [cytosol] + H+ [cytosol] + Pi [cytosol] + 1-Linoleoylglycerophosphoethanolamine (Delta 9,12) [extracellular]
   Genes: ATP11A or ATP11C
   Evidence: PMID 25947375

4135. Transport of 1-Linoleoylglycerophosphoethanolamine (Delta 9, 12), Vescicular (MAR11691), EC 3.6.3.44, 3.6.3.1
   1-Linoleoylglycerophosphoethanolamine (Delta 9,12) [extracellular] → 1-Linoleoylglycerophosphoethanolamine (Delta 9,12) [cytosol]
   Evidence: PMID 10856719

4136. Transport of 1-Palmitoylglycerophosphoethanolamine (MAR11625), EC 3.6.3.1
   ATP [cytosol] + H2O [cytosol] + 1-Palmitoylglycerophosphoethanolamine [cytosol] → ADP [cytosol] + H+ [cytosol] + Pi [cytosol] + 1-Palmitoylglycerophosphoethanolamine [extracellular]
   Genes: ATP11A or ATP11C
   Evidence: PMID 25947375

4137. Transport of 1-Palmitoylglycerophosphoethanolamine, Vescicular (MAR11693), EC 3.6.3.1
   1-Palmitoylglycerophosphoethanolamine [extracellular] → 1-Palmitoylglycerophosphoethanolamine [cytosol]
   Evidence: PMID 10856719

4138. Transport of 1-Oleoylglycerophosphoethanolamine (Delta 9) (MAR11626), EC 3.6.3.1
   ATP [cytosol] + H2O [cytosol] + 1-Oleoylglycerophosphoethanolamine (Delta 9) [cytosol] → ADP [cytosol] + H+ [cytosol] + Pi [cytosol] + 1-Oleoylglycerophosphoethanolamine (Delta 9) [extracellular]
   Genes: ATP11A or ATP11C
   Evidence: PMID 25947375

4139. Transport of 1-Oleoylglycerophosphoethanolamine (Delta 9), Vescicular (MAR11692), EC 3.6.3.1
   1-Oleoylglycerophosphoethanolamine (Delta 9) [extracellular] → 1-Oleoylglycerophosphoethanolamine (Delta 9) [cytosol]
   Evidence: PMID 10856719

4140. Transport of 1-Palmitoylglycerophosphocholine (MAR11627), EC 3.6.3.44, 3.6.3.1
   ATP [cytosol] + H2O [cytosol] + 1-Palmitoylglycerophosphocholine [cytosol] → ADP [cytosol] + H+ [cytosol] + Pi [cytosol] + 1-Palmitoylglycerophosphocholine [extracellular]
   Genes: ABCB4 or ATP8B1 or ATP8B2 or ABCA1 or ATP10A
   Evidence: PMID 9070263, 11355874, 25947375

4141. Transport of 1-Palmitoylglycerophosphocholine, Vescicular (MAR11677), EC 3.6.3.44, 3.6.3.1
   1-Palmitoylglycerophosphocholine [extracellular] → 1-Palmitoylglycerophosphocholine [cytosol]
   Evidence: PMID 10856719

4142. Transport of 1-Stearoylglycerophosphoethanolamine (MAR11628), EC 3.6.3.1
   ATP [cytosol] + H2O [cytosol] + 1-Stearoylglycerophosphoethanolamine [cytosol] → ADP [cytosol] + H+ [cytosol] + Pi [cytosol] + 1-Stearoylglycerophosphoethanolamine [extracellular]
   Genes: ATP11A or ATP11C
   Evidence: PMID 25947375

4143. Transport of 1-Stearoylglycerophosphoethanolamine, Vescicular (MAR11694), EC 3.6.3.1
   1-Stearoylglycerophosphoethanolamine [extracellular] → 1-Stearoylglycerophosphoethanolamine [cytosol]
   Evidence: PMID 10856719

4144. Facilitated Diffusion via Aquaporin into Extracellular Space (MAR11775), EC 3.6.3.44
   methylamine [cytosol] ⇌ methylamine [extracellular]
   Genes: AQP8
   Evidence: PMID 15948717

4145. Transport via Proton Antiport (Ammonium Transporter Rh Type C Or Type B) into Extracellular Space (MAR11803)
   H+ [cytosol] + methylamine [extracellular] ⇌ H+ [extracellular] + methylamine [cytosol]
   Genes: RHBG or RHCG

4146. Uptake via Octn2 Transporter into Extracellular Space (MAR11808)
   Na+ [extracellular] + hexadecenoylcarnitine(9) [extracellular] → hexadecenoylcarnitine(9) [cytosol] + Na+ [cytosol]
   Genes: SLC1A5 or SLC22A5
   Evidence: PMID 9685390, 11306651

4147. Passive Diffusion into Extracellular Space (MAR11948)
   hexadecenoylcarnitine(9) [cytosol] ⇌ hexadecenoylcarnitine(9) [extracellular]
   Evidence: PMID 26037250

4148. Transport As Vitamin D (MAR11815)
   calcitriol [extracellular] → calcitriol [cytosol]
   Genes: NPC1L1 or SCARB1 or CD36

4149. Assumed Passive Diffusion into Extracellular Space (MAR11964)
   calcitriol [cytosol] → calcitriol [extracellular]

4150. MAR10082
   ATP [cytosol] + H2O [cytosol] + omega-muricholic acid [cytosol] → ADP [cytosol] + H+ [cytosol] + Pi [cytosol] + omega-muricholic acid [extracellular]
   Genes: ABCB11 or ABCC3
   Evidence: PMID 17404808, 19498215

4151. MAR10118
   2 Na+ [extracellular] + omega-muricholic acid [extracellular] → 2 Na+ [cytosol] + omega-muricholic acid [cytosol]
   Genes: SLC10A1
   Evidence: PMID 17404808, 19498215

4152. MAR10103
   ATP [cytosol] + H2O [cytosol] + hyocholic acid [cytosol] → ADP [cytosol] + H+ [cytosol] + Pi [cytosol] + hyocholic acid [extracellular]
   Genes: ABCB11 or ABCC3
   Evidence: PMID 17404808, 19498215

4153. MAR10119
   2 Na+ [extracellular] + hyocholic acid [extracellular] → 2 Na+ [cytosol] + hyocholic acid [cytosol]
   Genes: SLC10A1
   Evidence: PMID 17404808, 19498215

4154. MAR10110
   ATP [cytosol] + H2O [cytosol] + dehydrocholic acid [cytosol] → ADP [cytosol] + H+ [cytosol] + Pi [cytosol] + dehydrocholic acid [extracellular]
   Genes: ABCB11 or ABCC3
   Evidence: PMID 17404808, 19498215

4155. MAR10120
   2 Na+ [extracellular] + dehydrocholic acid [extracellular] → 2 Na+ [cytosol] + dehydrocholic acid [cytosol]
   Genes: SLC10A1
   Evidence: PMID 17404808, 19498215

4156. MAR10125
   ATP [cytosol] + H2O [cytosol] + tauro-hyodeoxycholic acid [cytosol] → ADP [cytosol] + H+ [cytosol] + Pi [cytosol] + tauro-hyodeoxycholic acid [extracellular]
   Genes: ABCB11 or ABCC3
   Evidence: PMID 17404808, 19498215

4157. MAR10127
   2 Na+ [extracellular] + tauro-hyodeoxycholic acid [extracellular] → 2 Na+ [cytosol] + tauro-hyodeoxycholic acid [cytosol]
   Genes: SLC10A1
   Evidence: PMID 17404808, 19498215